# Degradation of aromatic compounds - Streptomyces sp. 71268
KEGG pathway strz01220
Organism: Streptomyces sp. 71268 (Prokaryotes > Bacteria > Actinomycetota > Streptomyces)
Projected from a reference pathway through KEGG orthologs, so not all of it need apply to this organism.
Only part of this genome's gene assignments is listed here.
Class: Pathway map

[Reactions]
  2-Hydroxy-5-carboxymethylmuconate semialdehyde => 5-Carboxymethyl-2-hydroxymuconate. 2-Hydroxy-5-carboxymethylmuconate semialdehyde + NAD+ + H2O <=> 5-Carboxymethyl-2-hydroxymuconate + NADH + H+ (R04418, EC 1.2.1.60). Catalysed by 5-carboxymethyl-2-hydroxymuconic-semialdehyde dehydrogenase: hpaE (OYE22_00440).
  3,4-Dihydroxybenzoate => 3-Carboxy-cis,cis-muconate. 3,4-Dihydroxybenzoate + Oxygen <=> 3-Carboxy-cis,cis-muconate (R01631, EC 1.13.11.3). Catalysed by protocatechuate 3,4-dioxygenase, alpha subunit: pcaG (OYE22_00530); protocatechuate 3,4-dioxygenase, beta subunit: pcaH (OYE22_00525).
  3-Carboxy-cis,cis-muconate => 2-Carboxy-2,5-dihydro-5-oxofuran-2-acetate. 2-Carboxy-2,5-dihydro-5-oxofuran-2-acetate <=> 3-Carboxy-cis,cis-muconate (R03307, EC 5.5.1.2). Catalysed by 3-carboxy-cis,cis-muconate cycloisomerase: pcaB (OYE22_00535).
  4-Hydroxyphenylacetate => 3,4-Dihydroxyphenylacetate. 4-Hydroxyphenylacetate + Oxygen + NADH + H+ <=> 3,4-Dihydroxyphenylacetate + NAD+ + H2O (R02698, EC 1.14.14.9). Catalysed by 4-hydroxyphenylacetate 3-monooxygenase: hpaB (OYE22_30505).
  1-Hydroxymethylnaphthalene => 1-Naphthaldehyde. 1-Hydroxymethylnaphthalene + NAD+ <=> 1-Naphthaldehyde + NADH + H+ (R06917, EC 1.1.1.1). Catalysed by S-(hydroxymethyl)glutathione dehydrogenase / alcohol dehydrogenase: OYE22_05050.
  (2-Naphthyl)methanol => 2-Naphthaldehyde. (2-Naphthyl)methanol + NAD+ <=> 2-Naphthaldehyde + NADH + H+ (R06927, EC 1.1.1.1). Catalysed by S-(hydroxymethyl)glutathione dehydrogenase / alcohol dehydrogenase: OYE22_05050.
